Cardiolipin Biosynthesis CL(10:0/12:0/i-17:0/18:2(9Z,11Z)) (PW178577)

Organism: Homo sapiens
Category: Metabolic

Summary
Cardiolipin (CL) is an important component of the inner mitochondrial membrane where it constitutes about 20% of the total lipid composition. It is essential for the optimal function of numerous enzymes that are involved in mitochondrial energy metabolism (Wikipedia). Cardiolipin biosynthesis occurs mainly in the mitochondria, but there also exists an alternative synthesis route for CDP-diacylglycerol that takes place in the endoplasmic reticulum. This second route may supplement this pathway. All membrane-localized enzymes are coloured dark green in the image. First, dihydroxyacetone phosphate (or glycerone phosphate) from glycolysis is used by the cytosolic enzyme glycerol-3-phosphate dehydrogenase [NAD(+)] to synthesize sn-glycerol 3-phosphate. Second, the mitochondrial outer membrane enzyme glycerol-3-phosphate acyltransferase esterifies an acyl-group to the sn-1 position of sn-glycerol 3-phosphate to form 1-acyl-sn-glycerol 3-phosphate (lysophosphatidic acid or LPA). Third, the enzyme 1-acyl-sn-glycerol-3-phosphate acyltransferase converts LPA into phosphatidic acid (PA or 1,2-diacyl-sn-glycerol 3-phosphate) by esterifying an acyl-group to the sn-2 position of the glycerol backbone. PA is then transferred to the inner mitochondrial membrane to continue cardiolipin synthesis. Fourth, magnesium-dependent phosphatidate cytidylyltransferase catalyzes the conversion of PA into CDP-diacylglycerol. Fifth, CDP-diacylglycerol--glycerol-3-phosphate 3-phosphatidyltransferase synthesizes phosphatidylglycerophosphate (PGP). Sixth, phosphatidylglycerophosphatase and protein-tyrosine phosphatase dephosphorylates PGP to form phosphatidylglycerol (PG). Last, cardiolipin synthase catalyzes the synthesis of cardiolipin by transferring a phosphatidyl group from a second CDP-diacylglycerol to PG. It requires a divalent metal cation cofactor.

Reactions among these elements
1. Dihydroxyacetone phosphate + NADH => Glycerol 3-phosphate + NAD; catalyst: Glycerol-3-phosphate dehydrogenase [NAD(+)], cytoplasmic (GPD1)
2. Decanoyl-CoA + Glycerol 3-phosphate => Coenzyme A + LysoPA(10:0/0:0); catalyst: Glycerol-3-phosphate acyltransferase (GPAM), glycerol-3-phosphate acyltransferase
3. LysoPA(10:0/0:0) + Lauroyl-CoA => Coenzyme A + PA(10:0/12:0); catalyst: 1-Acyl-sn-glycerol-3-phosphate acyltransferase epsilon

Proteins
Glycerol-3-phosphate dehydrogenase [NAD(+)], cytoplasmic (GPD1, P21695); 1-Acyl-sn-glycerol-3-phosphate acyltransferase epsilon (AGPAT5, Q9NUQ2); Phosphatidate cytidylyltransferase 2 (CDS2, O95674); CDP-diacylglycerol--glycerol-3-phosphate 3-phosphatidyltransferase, mitochondrial (PGS1, Q32NB8); Phosphatidylglycerophosphatase and protein-tyrosine phosphatase 1 (PTPMT1, Q8WUK0); Cardiolipin synthase (CRLS1, Q9UJA2); Glycerol-3-phosphate acyltransferase

Genes in the diagram
GPAM

Metabolites
CDP-DG(10:0/12:0); CDP-DG(i-17:0/18:2(9Z,11Z)); Coenzyme A; Cytidine monophosphate; Cytidine triphosphate; Decanoyl-CoA; Dihydroxyacetone phosphate; Glycerol 3-phosphate; Hydrogen Ion; Lauroyl-CoA; LysoPA(10:0/0:0); NAD; NADH; PA(10:0/12:0); PG(16:0/16:0); PGP(10:0/12:0); Phosphate; Pyrophosphate; Water

References
PMID 16678169, PMID 21173190, PMID 22409430, PMID 18238778, PMID 16460752